Pathway: Terpenoid backbone biosynthesis - Halomonas sp. M1
KEGG pathway hamz00900
Organism: Halomonas sp. M1 (Prokaryotes > Bacteria > other Gammaproteobacteria > Halomonas)
Derived from the reference map by orthology, which does not show that the pathway is active here.
Only part of this genome's gene assignments is listed here.
Class: Metabolism > Metabolism of terpenoids and polyketides

[C5 isoprenoid biosynthesis, non-mevalonate pathway (module M00096, partly present)]
(1) D-Glyceraldehyde 3-phosphate + Pyruvate <=> 1-Deoxy-D-xylulose 5-phosphate. Pyruvate + D-Glyceraldehyde 3-phosphate <=> 1-Deoxy-D-xylulose 5-phosphate + CO2 (R05636, EC 2.2.1.7). Catalysed by 1-deoxy-D-xylulose-5-phosphate synthase: dxs (P8S55_10300).
(2) 1-Deoxy-D-xylulose 5-phosphate => 2-C-Methyl-D-erythritol 4-phosphate. 2-C-Methyl-D-erythritol 4-phosphate + NADP+ <=> 1-Deoxy-D-xylulose 5-phosphate + NADPH + H+ (R05688, EC 1.1.1.267). Catalysed by 1-deoxy-D-xylulose-5-phosphate reductoisomerase: ispC (P8S55_13990).
(3) 2-C-Methyl-D-erythritol 4-phosphate => 4-(Cytidine 5'-diphospho)-2-C-methyl-D-erythritol. Reaction R05633.
(4) 4-(Cytidine 5'-diphospho)-2-C-methyl-D-erythritol => 2-Phospho-4-(cytidine 5'-diphospho)-2-C-methyl-D-erythritol. 4-(Cytidine 5'-diphospho)-2-C-methyl-D-erythritol + ATP <=> 2-Phospho-4-(cytidine 5'-diphospho)-2-C-methyl-D-erythritol + ADP (R05634, EC 2.7.1.148). Catalysed by 4-diphosphocytidyl-2-C-methyl-D-erythritol kinase: ispE (P8S55_05315).
(5) 2-Phospho-4-(cytidine 5'-diphospho)-2-C-methyl-D-erythritol => 2-C-Methyl-D-erythritol 2,4-cyclodiphosphate. 2-Phospho-4-(cytidine 5'-diphospho)-2-C-methyl-D-erythritol <=> 2-C-Methyl-D-erythritol 2,4-cyclodiphosphate + CMP (R05637, EC 4.6.1.12). Catalysed by 2-C-methyl-D-erythritol 2,4-cyclodiphosphate synthase: ispF (P8S55_15430).
(6) 2-C-Methyl-D-erythritol 2,4-cyclodiphosphate => 1-Hydroxy-2-methyl-2-butenyl 4-diphosphate. 2-C-Methyl-D-erythritol 2,4-cyclodiphosphate + 2 Reduced ferredoxin <=> 1-Hydroxy-2-methyl-2-butenyl 4-diphosphate + H2O + 2 Oxidized ferredoxin (R08689, EC 1.17.7.1). Catalysed by (E)-4-hydroxy-3-methylbut-2-enyl-diphosphate synthase: ispG (P8S55_14515). Alternatively: 1-Hydroxy-2-methyl-2-butenyl 4-diphosphate + H2O + Oxidized flavodoxin <=> 2-C-Methyl-D-erythritol 2,4-cyclodiphosphate + Reduced flavodoxin (R10859, EC 1.17.7.3). Catalysed by (E)-4-hydroxy-3-methylbut-2-enyl-diphosphate synthase: ispG.
(7) 1-Hydroxy-2-methyl-2-butenyl 4-diphosphate => Isopentenyl diphosphate. 1-Hydroxy-2-methyl-2-butenyl 4-diphosphate + 2 Reduced ferredoxin + 2 H+ <=> Isopentenyl diphosphate + 2 Oxidized ferredoxin + H2O (R05884, EC 1.17.7.4). Catalysed by 4-hydroxy-3-methylbut-2-en-1-yl diphosphate reductase: ispH (P8S55_13425).
(8) Isopentenyl diphosphate <=> Dimethylallyl diphosphate. Reaction R01123.

[C10-C20 isoprenoid biosynthesis, bacteria (module M00364, partly present)]
(1) Dimethylallyl diphosphate + Isopentenyl diphosphate => Geranyl diphosphate. Dimethylallyl diphosphate + Isopentenyl diphosphate <=> Diphosphate + Geranyl diphosphate (R01658, EC 2.5.1.1). Catalysed by geranylgeranyl diphosphate synthase, type II: ispA (P8S55_10295).
(2) Geranyl diphosphate + Isopentenyl diphosphate => trans,trans-Farnesyl diphosphate. Geranyl diphosphate + Isopentenyl diphosphate <=> Diphosphate + trans,trans-Farnesyl diphosphate (R02003, EC 2.5.1.10). Catalysed by geranylgeranyl diphosphate synthase, type II: ispA.
(3) trans,trans-Farnesyl diphosphate + Isopentenyl diphosphate => Geranylgeranyl diphosphate. trans,trans-Farnesyl diphosphate + Isopentenyl diphosphate <=> Diphosphate + Geranylgeranyl diphosphate (R02061, EC 2.5.1.29). Catalysed by geranylgeranyl diphosphate synthase, type II: ispA.

[Further reactions]
1-Hydroxy-2-methyl-2-butenyl 4-diphosphate => Dimethylallyl diphosphate. Dimethylallyl diphosphate + 2 Oxidized ferredoxin + H2O <=> 1-Hydroxy-2-methyl-2-butenyl 4-diphosphate + 2 Reduced ferredoxin + 2 H+ (R08210, EC 1.17.7.4). Catalysed by 4-hydroxy-3-methylbut-2-en-1-yl diphosphate reductase: ispH.
trans,trans-Farnesyl diphosphate => di-trans,poly-cis-Undecaprenyl diphosphate. trans,trans-Farnesyl diphosphate + 8 Isopentenyl diphosphate <=> di-trans,poly-cis-Undecaprenyl diphosphate + 8 Diphosphate (R06447, EC 2.5.1.31). Catalysed by undecaprenyl diphosphate synthase: uppS (P8S55_13980).
trans,trans-Farnesyl diphosphate => all-trans-Octaprenyl diphosphate. trans,trans-Farnesyl diphosphate + 5 Isopentenyl diphosphate <=> all-trans-Octaprenyl diphosphate + 5 Diphosphate (R09248, EC 2.5.1.90). Catalysed by octaprenyl-diphosphate synthase: ispB (P8S55_12780).
